Pathway: Carotenoid biosynthesis - Spirosoma sp. SC4-14
KEGG pathway spio00906
Organism: Spirosoma sp. SC4-14 (Prokaryotes > Bacteria > Bacteroidota > Spirosoma)
Genes are placed on KEGG's reference pathway by orthology. The organism may not use every step.
Only part of this genome's gene assignments is listed here.
Class: Metabolism > Metabolism of terpenoids and polyketides

Reactions:
- 15-cis-Phytoene => all-trans-Phytofluene. 15-cis-Phytoene + Acceptor <=> all-trans-Phytofluene + Reduced acceptor (R09692, EC 1.3.99.28, 1.3.99.29, 1.3.99.31). Catalysed by phytoene desaturase: crtI (WBJ53_31370).
- all-trans-Phytofluene => all-trans-zeta-Carotene. all-trans-Phytofluene + Acceptor <=> all-trans-zeta-Carotene + Reduced acceptor (R04787, EC 1.3.99.28, 1.3.99.29, 1.3.99.31). Catalysed by phytoene desaturase: crtI.
- all-trans-zeta-Carotene => all-trans-Neurosporene. all-trans-zeta-Carotene + Reduced acceptor + Oxygen <=> all-trans-Neurosporene + 2 H2O + Acceptor (R04798, EC 1.3.99.26, 1.3.99.28, 1.3.99.31). Catalysed by phytoene desaturase: crtI.
- all-trans-Neurosporene => Lycopene. all-trans-Neurosporene + Reduced acceptor + Oxygen <=> Lycopene + Acceptor + 2 H2O (R04800, EC 1.3.99.26, 1.3.99.31). Catalysed by phytoene desaturase: crtI.
